# Cardiolipin Biosynthesis CL(a-13:0/i-13:0/i-22:0/24:0) (PW387606)

Organism: Homo sapiens
Category: Metabolic

## Reactions among these elements
1. Dihydroxyacetone phosphate + NADH => Glycerol 3-phosphate + NAD; catalysed by Glycerol-3-phosphate dehydrogenase [NAD(+)], cytoplasmic (GPD1)
2. Anteisotridecanoyl-CoA + Glycerol 3-phosphate => Coenzyme A + LysoPA(a-13:0/0:0); catalysed by Glycerol-3-phosphate acyltransferase (GPAM)
3. LysoPA(a-13:0/0:0) + Isotridecanoyl-CoA => PA(a-13:0/i-13:0) + Coenzyme A; catalysed by 1-Acyl-sn-glycerol-3-phosphate acyltransferase epsilon (AGPAT5)
4. Cytidine triphosphate + PA(a-13:0/i-13:0) => Pyrophosphate + CDP-DG(a-13:0/i-13:0); catalysed by Phosphatidate cytidylyltransferase 2 (CDS2)
5. CDP-DG(a-13:0/i-13:0) + Glycerol 3-phosphate => PGP(a-13:0/i-13:0) + Cytidine monophosphate; catalysed by CDP-diacylglycerol--glycerol-3-phosphate 3-phosphatidyltransferase, mitochondrial (PGS1)

## Proteins
Glycerol-3-phosphate dehydrogenase [NAD(+)], cytoplasmic (GPD1, P21695); 1-Acyl-sn-glycerol-3-phosphate acyltransferase epsilon (AGPAT5, Q9NUQ2); Phosphatidate cytidylyltransferase 2 (CDS2, O95674); CDP-diacylglycerol--glycerol-3-phosphate 3-phosphatidyltransferase, mitochondrial (PGS1, Q32NB8); Phosphatidylglycerophosphatase and protein-tyrosine phosphatase 1 (PTPMT1, Q8WUK0); Cardiolipin synthase (CRLS1, Q9UJA2); Glycerol-3-phosphate acyltransferase

## Genes in the diagram
GPAM

## Metabolites
Anteisotridecanoyl-CoA; CDP-DG(a-13:0/i-13:0); Coenzyme A; Cytidine monophosphate; Cytidine triphosphate; Dihydroxyacetone phosphate; Glycerol 3-phosphate; Hydrogen Ion; Isotridecanoyl-CoA; LysoPA(a-13:0/0:0); NAD; NADH; PA(a-13:0/i-13:0); PG(16:0/16:0); PGP(a-13:0/i-13:0); Phosphate; Pyrophosphate; Water

## Summary
Cardiolipin (CL) is an important component of the inner mitochondrial membrane where it constitutes about 20% of the total lipid composition. It is essential for the optimal function of numerous enzymes that are involved in mitochondrial energy metabolism (Wikipedia). Cardiolipin biosynthesis occurs mainly in the mitochondria, but there also exists an alternative synthesis route for CDP-diacylglycerol that takes place in the endoplasmic reticulum. This second route may supplement this pathway. All membrane-localized enzymes are coloured dark green in the image. First, dihydroxyacetone phosphate (or glycerone phosphate) from glycolysis is used by the cytosolic enzyme glycerol-3-phosphate dehydrogenase [NAD(+)] to synthesize sn-glycerol 3-phosphate. Second, the mitochondrial outer membrane enzyme glycerol-3-phosphate acyltransferase esterifies an acyl-group to the sn-1 position of sn-glycerol 3-phosphate to form 1-acyl-sn-glycerol 3-phosphate (lysophosphatidic acid or LPA). Third, the enzyme 1-acyl-sn-glycerol-3-phosphate acyltransferase converts LPA into phosphatidic acid (PA or 1,2-diacyl-sn-glycerol 3-phosphate) by esterifying an acyl-group to the sn-2 position of the glycerol backbone. PA is then transferred to the inner mitochondrial membrane to continue cardiolipin synthesis. Fourth, magnesium-dependent phosphatidate cytidylyltransferase catalyzes the conversion of PA into CDP-diacylglycerol. Fifth, CDP-diacylglycerol--glycerol-3-phosphate 3-phosphatidyltransferase synthesizes phosphatidylglycerophosphate (PGP). Sixth, phosphatidylglycerophosphatase and protein-tyrosine phosphatase dephosphorylates PGP to form phosphatidylglycerol (PG). Last, cardiolipin synthase catalyzes the synthesis of cardiolipin by transferring a phosphatidyl group from a second CDP-diacylglycerol to PG. It requires a divalent metal cation cofactor.

## References
PMID 16678169, PMID 21173190, PMID 22409430, PMID 16460752